Porphyrin and chlorophyll metabolism in Komagataella pastoris
Subsystem of Pichia pastoris (Schwebus/DTU_Biobuilders_2021), a genome-scale metabolic model of Komagataella pastoris. It holds 16 reactions and 17 genes.

1. Protoporphyrinogen-IX:oxygen oxidoreductase (r214)
   3 Oxygen_O2 + 2 Protoporphyrinogen IX_C34H40N4O4 → 6 H2O_H2O + 2 Protoporphyrin_C34H34N4O4  (mitochondrion)
   Genes: PAS_chr4_0055

2. protoheme ferro-lyase (protoporphyrin-forming) (r972)
   Protoporphyrin_C34H34N4O4 + Fe2+_Fe → 2 H+_H + Heme_C34H32FeN4O4  (mitochondrion)
   Genes: PAS_chr3_0264

3. Transferase (r486)
   Heme_C34H32FeN4O4 → Heme O_C49H58FeN4O5  (mitochondrion)
   Genes: PAS_chr1-3_0194

4. Transferase (r487)
   Heme O_C49H58FeN4O5 → Heme A_C49H56FeN4O6  (mitochondrion)
   Genes: PAS_chr4_0449

5. Cytochrome c apocytochrome-c-lyase (r965)
   Heme_C34H32FeN4O4 → Ferricytochrome c_C42H44FeN8O8S2R4  (mitochondrion)
   Genes: PAS_chr2-2_0293 and PAS_chr2-2_0290

6. Uroporphyrinogen I carboxy-lyase (r860)
   Uroporphyrinogen I_C40H44N4O16 → 4 CO2_CO2 + Coproporphyrinogen I_C36H44N4O8  (cytosol)
   Genes: PAS_chr3_0954

7. 5-aminolevulinate hydro-lyase (adding 5-aminolevulinate and (r917)
   2 5-Aminolevulinate_C5H9NO3 → 2 H2O_H2O + Porphobilinogen_C10H14N2O4  (cytosol)
   Genes: PAS_chr4_0418

8. porphobilinogen:(4-[2-carboxyethyl]-3-[carboxymethyl]pyrrol-2- (r512)
   H2O_H2O + 4 Porphobilinogen_C10H14N2O4 → 4 NH3_NH3 + Hydroxymethylbilane_C40H46N4O17  (cytosol)
   Genes: PAS_chr1-4_0303

9. Hydroxymethylbilane hydro-lyase(cyclizing) (r945)
   Hydroxymethylbilane_C40H46N4O17 → H2O_H2O + Uroporphyrinogen III_C40H44N4O16  (cytosol)
   Genes: PAS_chr2-1_0533

10. S-Adenosyl-L-methionine:uroporphyrin-III C-methyltransferase (r288)
   2 S-Adenosyl-L-methionine_C15H22N6O5S + Uroporphyrinogen III_C40H44N4O16 → 2 S-Adenosyl-L-homocysteine_C14H20N6O5S + Precorrin 2_C42H48N4O16  (cytosol)
   Genes: PAS_chr1-3_0078

11. S-Adenosyl-L-methionine:uroporphyrin-III C-methyltransferase (r194)
   NAD+_C21H28N7O14P2 + Precorrin 2_C42H48N4O16 → NADH_C21H29N7O14P2 + H+_H + Sirohydrochlorin_C42H46N4O16  (cytosol)
   Genes: PAS_chr1-4_0222

12. S-Adenosyl-L-methionine:uroporphyrin-III C-methyltransferase (r973)
   Fe2+_Fe + Sirohydrochlorin_C42H46N4O16 → 2 H+_H + Siroheme_C42H44FeN4O16  (cytosol)
   Genes: PAS_chr1-4_0222

13. L-ascorbate:oxygen oxidoreductase (r1089)
   4 H+_H + Oxygen_O2 + 4 Fe2+_Fe → 2 H2O_H2O + 4 Fe3+_Fe  (cytosol)
   Genes: PAS_chr2-1_0787 or Q9C1Z1_PICPA

14. FMNH2:NADP+ oxidoreductase (r257)
   H+_H + NADPH_C21H30N7O17P3 + FMN_C17H21N4O9P → NADP+_C21H29N7O17P3 + Reduced FMN_C17H23N4O9P  (cytosol)
   Genes: PAS_chr3_0377 or PAS_chr1-4_0139

15. Uroporphyrinogen-III carboxy-lyase (r859)
   Uroporphyrinogen III_C40H44N4O16 → 4 CO2_CO2 + Coproporphyrinogen III_C36H44N4O8  (cytosol)
   Genes: PAS_chr3_0954

16. Coproporphyrinogen:oxygen oxidoreductase(decarboxylating) (r213)
   Oxygen_O2 + Coproporphyrinogen III_C36H44N4O8 → 2 H2O_H2O + 2 CO2_CO2 + Protoporphyrinogen IX_C34H40N4O4  (cytosol)
   Genes: PAS_chr3_0943

Genes: PAS_chr2-1_0787, Q9C1Z1_PICPA, PAS_chr1-4_0222, PAS_chr3_0943, PAS_chr4_0055, PAS_chr3_0377, PAS_chr1-4_0139, PAS_chr1-3_0078, PAS_chr1-3_0194, PAS_chr4_0449, PAS_chr1-4_0303, PAS_chr3_0954, PAS_chr4_0418, PAS_chr2-1_0533, PAS_chr2-2_0293, PAS_chr2-2_0290, PAS_chr3_0264